Murein Biosynthesis in an organism or community that the file does not name
Subsystem of SRR9275246.asm1 (Gibbons-Lab/2021_microbiome_course_data), a genome-scale metabolic model of an organism or community that the file does not name. It holds 5 reactions and 5 genes.
The model file names no subsystems; reactions are grouped by the subsystem or pathway that their identifiers have in BiGG, VMH, KEGG or MetaCyc, so a group may be only a fragment of its pathway.

1. Murein D,D-carboxypeptidase (murein5p3p) (periplasm), EC 3.4.16.4
   H2O + Two linked disacharide pentapeptide and tripeptide murein units (uncrosslinked, middle of chain) -> D-Alanine + Two linked disacharide tetrapeptide and tripeptide murein units (uncrosslinked, middle of chain)  (periplasm)
   MetaNetX MNXR143209

2. Murein polymerizing transglycosylase
   2 Undecaprenyl-diphospho-N-acetylmuramoyl-(N-acetylglucosamine)-L-ala-D-glu-meso-2,6-diaminopimeloyl-D-ala-D-ala [cytosol] -> 2 H+ [cytosol] + Two linked disacharide pentapeptide murein units (uncrosslinked, middle of chain) [periplasm] + 2 Undecaprenyl diphosphate [cytosol]
   Genes: k141_25_35 or k141_30_166 or k141_30_171 or k141_30_18 or (k141_25_35 and k141_30_171) or (k141_30_171 and k141_30_18)
   MetaNetX MNXR143249

3. Murein crosslinking transpeptidase 1A:(A2pm->D-ala) (periplasm)
   Two linked disacharide pentapeptide murein units (uncrosslinked, middle of chain) -> D-Alanine + Two disacharide linked murein units, pentapeptide crosslinked tetrapeptide (A2pm->D-ala) (middle of chain)  (periplasm)
   Genes: k141_20_117 or k141_25_35 or k141_30_18
   MetaNetX MNXR101426

4. Murein L,D-carboxypeptidase (murein5px4p) (periplasm), EC 3.4.17.13
   H2O + Two disacharide linked murein units, pentapeptide crosslinked tetrapeptide (A2pm->D-ala) (middle of chain) -> D-Alanyl-D-alanine + Two disacharide linked murein units, tripeptide crosslinked tetrapeptide (A2pm->D-ala) (middle of chain)  (periplasm)
   MetaNetX MNXR143237

5. Murein crosslinking transpeptidase 1B:(A2pm->A2pm) (periplasm)
   Two linked disacharide pentapeptide murein units (uncrosslinked, middle of chain) -> D-Alanyl-D-alanine + Two disacharide linked murein units, pentapeptide corsslinked tripeptide (A2pm->A2pm) (middle of chain)  (periplasm)
   Genes: k141_25_35 or k141_30_18
   MetaNetX MNXR143204

Genes: k141_20_117, k141_25_35, k141_30_18, k141_30_166, k141_30_171